Reactions with no subsystem in Acinetobacter baumannii TCDC AB0715
Subsystem of AGORA2 Acinetobacter baumannii TCDC AB0715, a genome-scale metabolic model of Acinetobacter baumannii TCDC AB0715, version 2.01. It holds 19 reactions and 7 genes.

- ADP [cytosol] + 4 H+ [periplasm] + phosphate [cytosol] → ATP [cytosol] + H2O [cytosol] + 3 H+ [cytosol]. ATP synthase (four protons for one ATP), periplasmatic, no gene assigned.
- 2 H+ [cytosol] + 0.5 O2 [cytosol] + Ubiquinol-8 [cytosol] → H2O [cytosol] + 2 H+ [periplasm] + Ubiquinone-8 [cytosol]. cytochrome oxidase bd (ubiquinol-8: 2 protons), periplasmatic, no gene assigned.
- Reduced FMN + Isethionic acid + O2 → FMN + glycolaldehyde + H2O + H+ + Sulfite in the cytosol. FMNH2-dependent monooxygenase (EC 1.14.14.5), encoded by Acinetobacter_baumannii_TCDC_AB0715__.RAST.CDS.59. MetaNetX MNXR82815.
- Reduced FMN + methanesulfonate + O2 → formaldehyde + FMN + H2O + H+ + Sulfite in the cytosol. FMNH2-dependent monooxygenase (methanesulfonate) (EC 1.14.14.34, 1.14.14.5, 1.14.14.), encoded by Acinetobacter_baumannii_TCDC_AB0715__.RAST.CDS.59. MetaNetX MNXR82816.
- ethanesulfonate + Reduced FMN + O2 → Acetaldehyde + FMN + H2O + H+ + Sulfite in the cytosol. FMNH2-dependent monooxygenase (ethanesulfonate), encoded by Acinetobacter_baumannii_TCDC_AB0715__.RAST.CDS.59. MetaNetX MNXR82817.
- butanesulfonate + Reduced FMN + O2 → Butanal + FMN + H2O + H+ + Sulfite in the cytosol. FMNH2-dependent monooxygenase (butanesulfonate) (EC 1.14.14.5), encoded by Acinetobacter_baumannii_TCDC_AB0715__.RAST.CDS.59. MetaNetX MNXR82818.
- Reduced FMN + hexanesulfonate + O2 → FMN + H2O + H+ + hexanal + Sulfite in the cytosol. FMN-dependent monooxygenase (hexanesulfonate), encoded by Acinetobacter_baumannii_TCDC_AB0715__.RAST.CDS.59. MetaNetX MNXR94327.
- Reduced FMN + O2 + sulfoacetate → FMN + glyoxylate + H2O + H+ + Sulfite in the cytosol. FMNH2-dependent monooxygenase (sulfoacetate), encoded by Acinetobacter_baumannii_TCDC_AB0715__.RAST.CDS.59. MetaNetX MNXR82820.
- Reduced ferredoxin + NADP+ ⇌ Oxidized ferredoxin + H+ + NADPH in the cytosol. ferredoxin oxidoreductase (EC 1.18.1.2), encoded by Acinetobacter_baumannii_TCDC_AB0715__.RAST.CDS.790 or Acinetobacter_baumannii_TCDC_AB0715__.RAST.CDS.2808. MetaNetX MNXR2293.
- Hydrogen [cytosol] + 2 H+ [cytosol] + Ubiquinone-8 [cytosol] → 2 H+ [periplasm] + Ubiquinol-8 [cytosol]. hydrogenase (ubiquinone-8: 2 protons), periplasmatic, no gene assigned.
- H+ + NADH + Ubiquinone-8 → NAD+ + Ubiquinol-8 in the cytosol. NADH dehydrogenase (ubiquinone-8 ) (EC 1.6.5.3), encoded by Acinetobacter_baumannii_TCDC_AB0715__.RAST.CDS.3071 or Acinetobacter_baumannii_TCDC_AB0715__.RAST.CDS.2236. MetaNetX MNXR83430.
- 4.5 H+ [cytosol] + NADH [cytosol] + Ubiquinone-8 [cytosol] → 3.5 H+ [periplasm] + NAD+ [cytosol] + Ubiquinol-8 [cytosol]. NADH dehydrogenase (ubiquinone-8 & 3.5 protons), periplasmatic, no gene assigned.
- 2-Demethylmenaquinone 8 + H+ + NADH → 2-Demethylmenaquinol 8 + NAD+ in the cytosol. NADH dehydrogenase (demethylmenaquinone-8 & 0 protons) (EC 1.6.5.3), encoded by Acinetobacter_baumannii_TCDC_AB0715__.RAST.CDS.3071 or Acinetobacter_baumannii_TCDC_AB0715__.RAST.CDS.2236. MetaNetX MNXR26765.
- 5 H+ + 3 NADH + Nitrite → 2 H2O + 3 NAD+ + Ammonium in the cytosol. nitrite Reductase (NADH) (EC 1.7.1.15), encoded by 980514.3.2403_49.peg or 980514.3.2404_49.peg. MetaNetX MNXR83471.
- 5 H+ + 3 NADPH + Nitrite → 2 H2O + 3 NADP+ + Ammonium in the cytosol. Nitrite reductase (NADP) (EC 1.7.1.4), encoded by 980514.3.2403_49.peg or 980514.3.2404_49.peg. MetaNetX MNXR83472.
- 4 H+ [cytosol] + Menaquinol 8 [cytosol] + 0.5 O2 [cytosol] → H2O [cytosol] + 4 H+ [periplasm] + Menaquinone 8 [cytosol]. Cytochrome oxidase, proton pump (Menaquinol), periplasmatic, no gene assigned.
- H+ + Menaquinone 8 + NADH → Menaquinol 8 + NAD+ in the cytosol. NADH dehydrogenase (menaquinone-8 & 0 protons) (EC 1.6.5.3), encoded by Acinetobacter_baumannii_TCDC_AB0715__.RAST.CDS.2236 or Acinetobacter_baumannii_TCDC_AB0715__.RAST.CDS.3071. MetaNetX MNXR83428.
- 2 H+ [cytosol] + Menaquinol 8 [cytosol] + 0.5 O2 [cytosol] → H2O [cytosol] + 2 H+ [periplasm] + Menaquinone 8 [cytosol]. cytochrome oxidase bd (menaquinol-8: 2 protons), periplasmatic, no gene assigned.
- 0.0030965 10-Formyltetrahydrofolate + 0.0030965 2-Demethylmenaquinone 8 + 0.0030965 5-Methyltetrahydrofolate + 0.0030965 acyl carrier protein + 0.025011 Peptidoglycan polymer (n subunits) + 0.0030965 Adenosylcobalamin + 0.42793 L-alanine + 0.0030965 S-Adenosyl-L-methionine + 0.2467 L-arginine + 0.20083 L-asparagine + 0.20083 L-aspartate + 40.1102 ATP + 0.0030965 calcium(2+) + 0.0030965 Chloride + 0.010648 cardiolipin (tetraoctadecanoyl, n-C18:0) + 0.010648 cardiolipin (14-methyl-hexadecanoyl, anteiso-C17) + 0.010648 cardiolipin (15-methyl-hexadecanoyl, iso-C17) + 0.0030965 CoA + 0.0030965 Co2+ + 0.025011 core oligosaccharide lipid A + 0.084104 CTP + 0.0030965 Cu2+ + 0.076147 L-cysteine + 0.019574 dATP + 0.012471 dCTP + 0.012471 dGTP + DNA replication + 0.02504 dTDP-L-rhamnose + 0.019574 dTTP + 0.0030965 FAD + 0.0030965 Fe2+ + 0.0030965 Fe3+ + 0.21909 L-glutamine + 0.21909 L-glutamate + 0.50987 Glycine + 0.0030965 Reduced glutathione + 0.13541 GTP + 35.5403 H2O + 0.079264 L-histidine + 0.2418 L-isoleucine + 0.0030965 potassium + 0.02504 KDO(2)-lipid IV(A) with laurate + 0.37539 L-leucine + 0.28544 L-lysine + 0.1278 L-methionine + 0.0030965 magnesium + 0.0030965 Mn2+ + 0.0030965 Menaquinone 8 + 0.0030965 NAD+ + 0.0030965 NADP+ + 0.010648 phosphatidylethanolamine (dioctadecanoyl, n-C18:0) + 0.010648 Phosphatidylethanolamine (14-methyl-hexadecanoyl, anteiso-C17) + 0.010648 Phosphatidylethanolamine (15-methyl-hexadecanoyl, iso-C17) + 0.010648 Phosphatidylglycerol (dioctadecanoyl, n-C18:0) + 0.010648 Phosphatidylglycerol (14-methyl-hexadecanoyl, anteiso-C17) + 0.010648 Phosphatidylglycerol (15-methyl-hexadecanoyl, iso-C17) + 0.15452 L-phenylalanine + 0.0030965 Protoheme + 0.18435 L-proline + Protein biosynthesis + 0.0030965 Putrescine + 0.0030965 Pyridoxal 5-phosphate + 0.0030965 Ubiquinone-8 + 0.0030965 Riboflavin + RNA transcription + 0.17946 L-serine + 0.0030965 Siroheme + 0.0030965 sulfate + 0.0030965 Spermidine + 0.0030965 5,6,7,8-Tetrahydrofolate + 0.0030965 Thiamine diphosphate + 0.21107 L-threonine + 0.047202 L-tryptophan + 0.12068 L-tyrosine + 0.025011 Undecaprenyl diphosphate + 0.090832 UTP + 0.35223 L-valine + 0.0030965 Zinc → 0.025011 Peptidoglycan polymer (n-1 subunits) + 40 ADP + 0.0030965 apoprotein + Produced biomass + 0.0030965 Cobinamide + 0.0030965 5,6-Dimethylbenzimidazole + 40 H+ + 39.9969 phosphate + 0.48461 Diphosphate in the cytosol. bio1, no gene assigned.